One subsystem of Lactobacillus aviarius strain UMNLAv8 (Tjmoutinho/Lactobacillus), a genome-scale metabolic model of Ligilactobacillus aviarius: 7 reactions and 1 gene.
The model file names no subsystems; reactions are grouped by the subsystem or pathway that their identifiers have in BiGG, VMH, KEGG or MetaCyc, so a group may be only a fragment of its pathway.

1. L-Tyrosine:2-oxoglutarate aminotransferase, EC 2.6.1.1, 2.6.1.5, 2.6.1.57
   2-Oxoglutarate + L-Tyrosine <-> L-Glutamate + p-hydroxyphenylpyruvate  (cytosol)
   Genes: 1606__SBML_DOT9SBML_DOT__peg_._143

2. rxn03397_c, EC 2.1.1.201
   S-Adenosyl-L-methionine + 2-Octaprenyl-6-methoxy-1,4-benzoquinone -> S-Adenosyl-homocysteine + H+ + 2-Octaprenyl-3-methyl-6-methoxy-1,4-benzoquinone  (cytosol)

3. 2-Octaprenyl-3-methyl-6-methoxy-1,4-benzoquinone ,NADPH2:oxygen oxidoreductase, EC 1.14.13.-
   NADPH + O2 + H+ + 2-Octaprenyl-3-methyl-6-methoxy-1,4-benzoquinone -> H2O + NADP + 2-Octaprenyl-3-methyl-5-hydroxy-6-methoxy-1,4-benzoquinone  (cytosol)

4. 3-demethylubiquinone-9 3-o-methyltransferase, EC 2.1.1.64
   S-Adenosyl-L-methionine + 2-Octaprenyl-3-methyl-5-hydroxy-6-methoxy-1,4-benzoquinone -> S-Adenosyl-homocysteine + H+ + Ubiquinone-8  (cytosol)

5. S-adenosyl-L-methionine:3-(all-trans-octaprenyl)benzene-1,2-diol 2-O-methyltransferase, EC 2.1.1.222
   S-Adenosyl-L-methionine + 2-Octaprenyl-6-hydroxyphenol -> S-Adenosyl-homocysteine + H+ + 2-Octaprenyl-6-methoxyphenol  (cytosol)

6. all-trans-octaprenyl-diphosphate:4-hydroxybenzoate 3-octaprenyltransferase, EC 2.5.1.-, 2.5.1.39
   4-Hydroxybenzoate + Farnesylfarnesylgeraniol -> PPi + H+ + 3-Octaprenyl-4-hydroxybenzoate  (cytosol)

7. 3-octaprenyl-4-hydroxybenzoate carboxy-lyase, EC 4.1.1.-
   H+ + 3-Octaprenyl-4-hydroxybenzoate -> CO2 + 2-Octaprenylphenol  (cytosol)

Subsystem: Ubiquinone and other terpenoid-quinone biosynthesis